Transport reactions in Homo sapiens (part 6 of 21)
Subsystem of blankName (saracardoso/Metabolic_Models), a genome-scale metabolic model of Homo sapiens. It holds 4034 reactions and 586 genes.

823. MAR05882
   asparagine [extracellular] + lysine [cytosol] + Na+ [extracellular] => asparagine [cytosol] + lysine [extracellular] + Na+ [cytosol]
   Genes: SLC7A6
   Evidence: PMID 14770309, 14770310

824. MAR05808
   asparagine [cytosol] + homoserine [extracellular] + Na+ [extracellular] => asparagine [extracellular] + homoserine [cytosol] + Na+ [cytosol]
   Genes: SLC7A6
   Evidence: PMID 14770309, 14770310

825. MAR05884
   asparagine [extracellular] + Na+ [extracellular] + ornithine [cytosol] => asparagine [cytosol] + Na+ [cytosol] + ornithine [extracellular]
   Genes: SLC7A6
   Evidence: PMID 14770309, 14770310

826. MAR05823
   asparagine [cytosol] + isoleucine [extracellular] + Na+ [extracellular] => asparagine [extracellular] + isoleucine [cytosol] + Na+ [cytosol]
   Genes: SLC7A6
   Evidence: PMID 14770309, 14770310

827. MAR05885
   asparagine [extracellular] + histidine [cytosol] + Na+ [extracellular] => asparagine [cytosol] + histidine [extracellular] + Na+ [cytosol]
   Genes: SLC7A6
   Evidence: PMID 14770309, 14770310

828. MAR05918
   asparagine [cytosol] + lysine [extracellular] => asparagine [extracellular] + lysine [cytosol]
   Genes: SLC7A9 and SLC7A6 and SLC3A1
   Evidence: PMID 14770309, 14770310

829. MAR05886
   asparagine [extracellular] + citrulline [cytosol] + Na+ [extracellular] => asparagine [cytosol] + citrulline [extracellular] + Na+ [cytosol]
   Genes: SLC7A6
   Evidence: PMID 14770309, 14770310

830. MAR05950
   asparagine [cytosol] + ornithine [extracellular] => asparagine [extracellular] + ornithine [cytosol]
   Genes: SLC7A9 and SLC7A6 and SLC3A1
   Evidence: PMID 14770309, 14770310

831. MAR06382
   asparagine [extracellular] + H+ [cytosol] + Na+ [extracellular] => asparagine [cytosol] + H+ [extracellular] + Na+ [cytosol]
   Genes: SLC38A5 or SLC38A1 or SLC38A2 or SLC38A4 or SLC6A14
   Evidence: PMID 12845534 Closed in the default model.

832. MAR05966
   asparagine [cytosol] + histidine [extracellular] => asparagine [extracellular] + histidine [cytosol]
   Genes: SLC7A9 and SLC7A6 and SLC3A1
   Evidence: PMID 14770309, 14770310

833. Transport of L-Asparagine by Atb0 Transporter (MAR06865)
   asparagine [extracellular] + chloride [extracellular] + 2 Na+ [extracellular] => asparagine [cytosol] + chloride [cytosol] + 2 Na+ [cytosol]
   Genes: SLC6A14
   Evidence: PMID 18195088 Closed in the default model.

834. MAR05982
   asparagine [cytosol] + citrulline [extracellular] => asparagine [extracellular] + citrulline [cytosol]
   Genes: SLC7A9 and SLC7A6 and SLC3A1
   Evidence: PMID 14770309, 14770310

835. Asparagine Transport by B0At3 (MAR09872)
   asparagine [extracellular] + chloride [extracellular] + Na+ [extracellular] => asparagine [cytosol] + chloride [cytosol] + Na+ [cytosol]
   Genes: CLTRN and SLC6A18 Closed in the default model.

836. MAR05096
   asparagine [cytosol] => asparagine [mitochondria]
   Evidence: PMID 11452978 Closed in the default model.

837. MAR04849
   citrulline [cytosol] <=> citrulline [extracellular]
   Genes: SLC7A2
   Evidence: PMID 14770310, 11004451, 15465786, 16082501, 17466261, 7718542, 10049700, 10072483, 10391915, 10574970, 11311135, 11389679, 11557028, 11564694, 11742812, 11827462, 12117417, 12824232, 14574404, 7690540, 9751058, 9759917, 12883891, 16288981, 1904693, 4424190, 6432599, 9868191

838. MAR04995
   citrulline [extracellular] + H+ [extracellular] + ornithine [cytosol] => citrulline [cytosol] + H+ [cytosol] + ornithine [extracellular]
   Evidence: PMID 14770309, 14770310 Closed in the default model.

839. MAR05581
   citrulline [cytosol] + lysine [extracellular] <=> citrulline [extracellular] + lysine [cytosol]
   Genes: SLC7A6 or SLC7A5
   Evidence: PMID 14770309, 14770310

840. MAR05586
   citrulline [cytosol] + histidine [extracellular] <=> citrulline [extracellular] + histidine [cytosol]
   Genes: SLC7A6 or SLC7A5
   Evidence: PMID 14770309, 14770310

841. MAR05971
   citrulline [extracellular] + glycine [cytosol] => citrulline [cytosol] + glycine [extracellular]
   Genes: SLC7A9 and SLC7A6 and SLC3A1
   Evidence: PMID 14770309, 14770310

842. MAR05831
   citrulline [cytosol] + glycine [extracellular] + Na+ [extracellular] => citrulline [extracellular] + glycine [cytosol] + Na+ [cytosol]
   Genes: SLC7A6
   Evidence: PMID 14770309, 14770310

843. MAR05973
   citrulline [extracellular] + glutamine [cytosol] => citrulline [cytosol] + glutamine [extracellular]
   Genes: SLC7A9 and SLC7A6 and SLC3A1
   Evidence: PMID 14770309, 14770310

844. MAR05841
   citrulline [cytosol] + glutamine [extracellular] + Na+ [extracellular] => citrulline [extracellular] + glutamine [cytosol] + Na+ [cytosol]
   Genes: SLC7A6
   Evidence: PMID 14770309, 14770310

845. MAR05974
   citrulline [extracellular] + serine [cytosol] => citrulline [cytosol] + serine [extracellular]
   Genes: SLC7A9 and SLC7A6 and SLC3A1
   Evidence: PMID 14770309, 14770310

846. MAR05846
   citrulline [cytosol] + Na+ [extracellular] + serine [extracellular] => citrulline [extracellular] + Na+ [cytosol] + serine [cytosol]
   Genes: SLC7A6
   Evidence: PMID 14770309, 14770310

847. MAR05975
   citrulline [extracellular] + methionine [cytosol] => citrulline [cytosol] + methionine [extracellular]
   Genes: SLC7A9 and SLC7A6 and SLC3A1
   Evidence: PMID 14770309, 14770310

848. MAR05851
   citrulline [cytosol] + methionine [extracellular] + Na+ [extracellular] => citrulline [extracellular] + methionine [cytosol] + Na+ [cytosol]
   Genes: SLC7A6
   Evidence: PMID 14770309, 14770310

849. MAR05976
   citrulline [extracellular] + tryptophan [cytosol] => citrulline [cytosol] + tryptophan [extracellular]
   Genes: SLC7A9 and SLC7A6 and SLC3A1
   Evidence: PMID 14770309, 14770310

850. MAR05856
   citrulline [cytosol] + Na+ [extracellular] + tryptophan [extracellular] => citrulline [extracellular] + Na+ [cytosol] + tryptophan [cytosol]
   Genes: SLC7A6
   Evidence: PMID 14770309, 14770310

851. MAR05977
   citrulline [extracellular] + phenylalanine [cytosol] => citrulline [cytosol] + phenylalanine [extracellular]
   Genes: SLC7A9 and SLC7A6 and SLC3A1
   Evidence: PMID 14770309, 14770310

852. MAR05861
   citrulline [cytosol] + Na+ [extracellular] + phenylalanine [extracellular] => citrulline [extracellular] + Na+ [cytosol] + phenylalanine [cytosol]
   Genes: SLC7A6
   Evidence: PMID 14770309, 14770310

853. MAR05978
   citrulline [extracellular] + tyrosine [cytosol] => citrulline [cytosol] + tyrosine [extracellular]
   Genes: SLC7A9 and SLC7A6 and SLC3A1
   Evidence: PMID 14770309, 14770310

854. MAR05866
   citrulline [cytosol] + Na+ [extracellular] + tyrosine [extracellular] => citrulline [extracellular] + Na+ [cytosol] + tyrosine [cytosol]
   Genes: SLC7A6
   Evidence: PMID 14770309, 14770310

855. MAR05979
   citrulline [extracellular] + cysteine [cytosol] => citrulline [cytosol] + cysteine [extracellular]
   Genes: SLC7A9 and SLC7A6 and SLC3A1
   Evidence: PMID 14770309, 14770310

856. MAR05871
   citrulline [cytosol] + cysteine [extracellular] + Na+ [extracellular] => citrulline [extracellular] + cysteine [cytosol] + Na+ [cytosol]
   Genes: SLC7A6
   Evidence: PMID 14770309, 14770310

857. MAR05980
   citrulline [extracellular] + leucine [cytosol] => citrulline [cytosol] + leucine [extracellular]
   Genes: SLC7A9 and SLC7A6 and SLC3A1
   Evidence: PMID 14770309, 14770310

858. MAR05876
   citrulline [cytosol] + leucine [extracellular] + Na+ [extracellular] => citrulline [extracellular] + leucine [cytosol] + Na+ [cytosol]
   Genes: SLC7A6
   Evidence: PMID 14770309, 14770310

859. MAR05981
   citrulline [extracellular] + proline [cytosol] => citrulline [cytosol] + proline [extracellular]
   Genes: SLC7A9 and SLC7A6 and SLC3A1
   Evidence: PMID 14770309, 14770310

860. MAR05881
   citrulline [cytosol] + Na+ [extracellular] + proline [extracellular] => citrulline [extracellular] + Na+ [cytosol] + proline [cytosol]
   Genes: SLC7A6
   Evidence: PMID 14770309, 14770310

861. MAR05983
   citrulline [extracellular] + valine [cytosol] => citrulline [cytosol] + valine [extracellular]
   Genes: SLC7A9 and SLC7A6 and SLC3A1
   Evidence: PMID 14770309, 14770310

862. MAR05891
   citrulline [cytosol] + Na+ [extracellular] + valine [extracellular] => citrulline [extracellular] + Na+ [cytosol] + valine [cytosol]
   Genes: SLC7A6
   Evidence: PMID 14770309, 14770310

863. MAR05984
   citrulline [extracellular] + threonine [cytosol] => citrulline [cytosol] + threonine [extracellular]
   Genes: SLC7A9 and SLC7A6 and SLC3A1
   Evidence: PMID 14770309, 14770310

864. MAR05896
   citrulline [cytosol] + Na+ [extracellular] + threonine [extracellular] => citrulline [extracellular] + Na+ [cytosol] + threonine [cytosol]
   Genes: SLC7A6
   Evidence: PMID 14770309, 14770310

865. MAR05985
   citrulline [extracellular] + homoserine [cytosol] => citrulline [cytosol] + homoserine [extracellular]
   Genes: SLC7A9 and SLC7A6 and SLC3A1
   Evidence: PMID 14770309, 14770310

866. MAR05901
   citrulline [cytosol] + homoserine [extracellular] + Na+ [extracellular] => citrulline [extracellular] + homoserine [cytosol] + Na+ [cytosol]
   Genes: SLC7A6
   Evidence: PMID 14770309, 14770310

867. MAR05986
   citrulline [extracellular] + isoleucine [cytosol] => citrulline [cytosol] + isoleucine [extracellular]
   Genes: SLC7A9 and SLC7A6 and SLC3A1
   Evidence: PMID 14770309, 14770310

868. MAR05906
   citrulline [cytosol] + isoleucine [extracellular] + Na+ [extracellular] => citrulline [extracellular] + isoleucine [cytosol] + Na+ [cytosol]
   Genes: SLC7A6
   Evidence: PMID 14770309, 14770310

869. MAR05092
   isoleucine [cytosol] => isoleucine [extracellular]
   Genes: (SLC7A8 and SLC3A2) or SLC7A2 or SLC7A5 or SLC36A1 or SLC7A1 or SLC43A1 or SLC7A7 or SLC7A3 or SLC43A2
   Evidence: PMID 12930836, 16288981, 911815, 10049700, 10574970, 11389679, 11557028, 11564694, 12824232, 14574404 Closed in the default model.

870. MAR05316
   isoleucine [extracellular] + Na+ [extracellular] => isoleucine [cytosol] + Na+ [cytosol]
   Genes: SLC6A15 or SLC6A19 or SLC6A14
   Evidence: PMID 12930836, 17322374 Closed in the default model.

871. MAR05472
   glycine [cytosol] + isoleucine [extracellular] <=> glycine [extracellular] + isoleucine [cytosol]
   Genes: SLC7A5
   Evidence: PMID 14770309, 14770310

872. MAR05320
   glycine [extracellular] + Na+ [extracellular] => glycine [cytosol] + Na+ [cytosol]
   Genes: SLC38A1 or SLC38A2 or SLC38A4 or SLC6A19 or SLC6A14
   Evidence: PMID 12845534, 10823827, 11452978, 15632147 Closed in the default model.

873. MAR05460
   glycine [cytosol] + serine [extracellular] <=> glycine [extracellular] + serine [cytosol]
   Genes: SLC7A5 or SLC7A10 or SLC3A2
   Evidence: PMID 14770309, 14770310

874. MAR05462
   glycine [cytosol] + tryptophan [extracellular] <=> glycine [extracellular] + tryptophan [cytosol]
   Genes: SLC7A5
   Evidence: PMID 14770309, 14770310

875. MAR05463
   glycine [cytosol] + phenylalanine [extracellular] <=> glycine [extracellular] + phenylalanine [cytosol]
   Genes: SLC7A5
   Evidence: PMID 14770309, 14770310

876. MAR05464
   glycine [cytosol] + tyrosine [extracellular] <=> glycine [extracellular] + tyrosine [cytosol]
   Genes: SLC7A5
   Evidence: PMID 14770309, 14770310

877. MAR05466
   glycine [cytosol] + leucine [extracellular] <=> glycine [extracellular] + leucine [cytosol]
   Genes: SLC7A5
   Evidence: PMID 14770309, 14770310

878. MAR05467
   glycine [cytosol] + proline [extracellular] <=> glycine [extracellular] + proline [cytosol]
   Genes: SLC7A5
   Evidence: PMID 14770309, 14770310

879. MAR05469
   glycine [cytosol] + valine [extracellular] <=> glycine [extracellular] + valine [cytosol]
   Genes: SLC7A5
   Evidence: PMID 14770309, 14770310

880. MAR05470
   glycine [cytosol] + threonine [extracellular] <=> glycine [extracellular] + threonine [cytosol]
   Genes: SLC7A5 or SLC7A10 or SLC3A2
   Evidence: PMID 14770309, 14770310

881. MAR05471
   glycine [cytosol] + homoserine [extracellular] <=> glycine [extracellular] + homoserine [cytosol]
   Genes: SLC7A5
   Evidence: PMID 14770309, 14770310

882. MAR05588
   glutamine [cytosol] + glycine [extracellular] + Na+ [extracellular] => glutamine [extracellular] + glycine [cytosol] + Na+ [cytosol]
   Genes: SLC7A6 or SLC7A5
   Evidence: PMID 14770309, 14770310

883. MAR05493
   glutamine [cytosol] + leucine [extracellular] <=> glutamine [extracellular] + leucine [cytosol]
   Genes: SLC7A5
   Evidence: PMID 14770309, 14770310

884. MAR05494
   glutamine [cytosol] + proline [extracellular] <=> glutamine [extracellular] + proline [cytosol]
   Genes: SLC7A5
   Evidence: PMID 14770309, 14770310

885. MAR05496
   glutamine [cytosol] + valine [extracellular] <=> glutamine [extracellular] + valine [cytosol]
   Genes: SLC7A5
   Evidence: PMID 14770309, 14770310

886. MAR05497
   glutamine [cytosol] + threonine [extracellular] <=> glutamine [extracellular] + threonine [cytosol]
   Genes: SLC7A5 or SLC7A10 or SLC3A2
   Evidence: PMID 14770309, 14770310

887. MAR05498
   glutamine [cytosol] + homoserine [extracellular] <=> glutamine [extracellular] + homoserine [cytosol]
   Genes: SLC7A5
   Evidence: PMID 14770309, 14770310

888. MAR05499
   glutamine [cytosol] + isoleucine [extracellular] <=> glutamine [extracellular] + isoleucine [cytosol]
   Genes: SLC7A5
   Evidence: PMID 14770309, 14770310

889. MAR05617
   glutamine [extracellular] + glycine [cytosol] + Na+ [extracellular] => glutamine [cytosol] + glycine [extracellular] + Na+ [cytosol]
   Genes: SLC7A6 or SLC7A5
   Evidence: PMID 14770309, 14770310

890. MAR05634
   glutamine [cytosol] + Na+ [extracellular] + serine [extracellular] => glutamine [extracellular] + Na+ [cytosol] + serine [cytosol]
   Genes: SLC7A6 or SLC1A5
   Evidence: PMID 14770309, 14770310

891. MAR05619
   glutamine [extracellular] + Na+ [extracellular] + serine [cytosol] => glutamine [cytosol] + Na+ [cytosol] + serine [extracellular]
   Genes: SLC7A6 or SLC1A5
   Evidence: PMID 14770309, 14770310

892. MAR05649
   glutamine [cytosol] + methionine [extracellular] + Na+ [extracellular] => glutamine [extracellular] + methionine [cytosol] + Na+ [cytosol]
   Genes: SLC7A6 or SLC7A5
   Evidence: PMID 14770309, 14770310

893. MAR05620
   glutamine [extracellular] + methionine [cytosol] + Na+ [extracellular] => glutamine [cytosol] + methionine [extracellular] + Na+ [cytosol]
   Genes: SLC7A6 or SLC7A5
   Evidence: PMID 14770309, 14770310

894. MAR05664
   glutamine [cytosol] + Na+ [extracellular] + tryptophan [extracellular] => glutamine [extracellular] + Na+ [cytosol] + tryptophan [cytosol]
   Genes: SLC7A6 or SLC7A5
   Evidence: PMID 14770309, 14770310

895. MAR05621
   glutamine [extracellular] + Na+ [extracellular] + tryptophan [cytosol] => glutamine [cytosol] + Na+ [cytosol] + tryptophan [extracellular]
   Genes: SLC7A6 or SLC7A5
   Evidence: PMID 14770309, 14770310

896. MAR05679
   glutamine [cytosol] + Na+ [extracellular] + phenylalanine [extracellular] => glutamine [extracellular] + Na+ [cytosol] + phenylalanine [cytosol]
   Genes: SLC7A6
   Evidence: PMID 14770309, 14770310

897. MAR05622
   glutamine [extracellular] + Na+ [extracellular] + phenylalanine [cytosol] => glutamine [cytosol] + Na+ [cytosol] + phenylalanine [extracellular]
   Genes: SLC7A6 or SLC7A5
   Evidence: PMID 14770309, 14770310

898. MAR05694
   glutamine [cytosol] + Na+ [extracellular] + tyrosine [extracellular] => glutamine [extracellular] + Na+ [cytosol] + tyrosine [cytosol]
   Genes: SLC7A6
   Evidence: PMID 14770309, 14770310

899. MAR05623
   glutamine [extracellular] + Na+ [extracellular] + tyrosine [cytosol] => glutamine [cytosol] + Na+ [cytosol] + tyrosine [extracellular]
   Genes: SLC7A6 or SLC7A5
   Evidence: PMID 14770309, 14770310

900. MAR05709
   cysteine [extracellular] + glutamine [cytosol] + Na+ [extracellular] => cysteine [cytosol] + glutamine [extracellular] + Na+ [cytosol]
   Genes: SLC7A6 or SLC1A5 or SLC1A4
   Evidence: PMID 14770309, 14770310

901. MAR05553
   cysteine [cytosol] + valine [extracellular] <=> cysteine [extracellular] + valine [cytosol]
   Genes: SLC7A5
   Evidence: PMID 14770309, 14770310

902. MAR05554
   cysteine [cytosol] + threonine [extracellular] <=> cysteine [extracellular] + threonine [cytosol]
   Genes: SLC7A5
   Evidence: PMID 14770309, 14770310

903. MAR05555
   cysteine [cytosol] + homoserine [extracellular] <=> cysteine [extracellular] + homoserine [cytosol]
   Genes: SLC7A5
   Evidence: PMID 14770309, 14770310

904. MAR05556
   cysteine [cytosol] + isoleucine [extracellular] <=> cysteine [extracellular] + isoleucine [cytosol]
   Genes: SLC7A5
   Evidence: PMID 14770309, 14770310

905. MAR05707
   cysteine [extracellular] + glycine [cytosol] + Na+ [extracellular] => cysteine [cytosol] + glycine [extracellular] + Na+ [cytosol]
   Genes: SLC7A6
   Evidence: PMID 14770309, 14770310

906. MAR05594
   cysteine [cytosol] + glycine [extracellular] + Na+ [extracellular] => cysteine [extracellular] + glycine [cytosol] + Na+ [cytosol]
   Genes: SLC7A6 or SLC7A5
   Evidence: PMID 14770309, 14770310

907. MAR05710
   cysteine [extracellular] + Na+ [extracellular] + serine [cytosol] => cysteine [cytosol] + Na+ [cytosol] + serine [extracellular]
   Genes: SLC7A6 or SLC1A5 or SLC1A4
   Evidence: PMID 14770309, 14770310

908. MAR05624
   cysteine [cytosol] + glutamine [extracellular] + Na+ [extracellular] => cysteine [extracellular] + glutamine [cytosol] + Na+ [cytosol]
   Genes: SLC7A6 or SLC1A5
   Evidence: PMID 14770309, 14770310

909. MAR05711
   cysteine [extracellular] + methionine [cytosol] + Na+ [extracellular] => cysteine [cytosol] + methionine [extracellular] + Na+ [cytosol]
   Genes: SLC7A6
   Evidence: PMID 14770309, 14770310

910. MAR05639
   cysteine [cytosol] + Na+ [extracellular] + serine [extracellular] => cysteine [extracellular] + Na+ [cytosol] + serine [cytosol]
   Genes: SLC7A6 or SLC1A5 or SLC1A4
   Evidence: PMID 14770309, 14770310

911. MAR05712
   cysteine [extracellular] + Na+ [extracellular] + tryptophan [cytosol] => cysteine [cytosol] + Na+ [cytosol] + tryptophan [extracellular]
   Genes: SLC7A6
   Evidence: PMID 14770309, 14770310

912. MAR05654
   cysteine [cytosol] + methionine [extracellular] + Na+ [extracellular] => cysteine [extracellular] + methionine [cytosol] + Na+ [cytosol]
   Genes: SLC7A6 or SLC7A5
   Evidence: PMID 14770309, 14770310

913. MAR05713
   cysteine [extracellular] + Na+ [extracellular] + phenylalanine [cytosol] => cysteine [cytosol] + Na+ [cytosol] + phenylalanine [extracellular]
   Genes: SLC7A6
   Evidence: PMID 14770309, 14770310

914. MAR05669
   cysteine [cytosol] + Na+ [extracellular] + tryptophan [extracellular] => cysteine [extracellular] + Na+ [cytosol] + tryptophan [cytosol]
   Genes: SLC7A6 or SLC7A5
   Evidence: PMID 14770309, 14770310

915. MAR05714
   cysteine [extracellular] + Na+ [extracellular] + tyrosine [cytosol] => cysteine [cytosol] + Na+ [cytosol] + tyrosine [extracellular]
   Genes: SLC7A6
   Evidence: PMID 14770309, 14770310

916. MAR05684
   cysteine [cytosol] + Na+ [extracellular] + phenylalanine [extracellular] => cysteine [extracellular] + Na+ [cytosol] + phenylalanine [cytosol]
   Genes: SLC7A6
   Evidence: PMID 14770309, 14770310

917. MAR05715
   cysteine [extracellular] + leucine [cytosol] + Na+ [extracellular] => cysteine [cytosol] + leucine [extracellular] + Na+ [cytosol]
   Genes: SLC7A6
   Evidence: PMID 14770309, 14770310

918. MAR05699
   cysteine [cytosol] + Na+ [extracellular] + tyrosine [extracellular] => cysteine [extracellular] + Na+ [cytosol] + tyrosine [cytosol]
   Genes: SLC7A6
   Evidence: PMID 14770309, 14770310

919. MAR05716
   cysteine [extracellular] + Na+ [extracellular] + proline [cytosol] => cysteine [cytosol] + Na+ [cytosol] + proline [extracellular]
   Genes: SLC7A6
   Evidence: PMID 14770309, 14770310

920. MAR05730
   cysteine [cytosol] + leucine [extracellular] + Na+ [extracellular] => cysteine [extracellular] + leucine [cytosol] + Na+ [cytosol]
   Genes: SLC7A6
   Evidence: PMID 14770309, 14770310

921. MAR05718
   cysteine [extracellular] + Na+ [extracellular] + valine [cytosol] => cysteine [cytosol] + Na+ [cytosol] + valine [extracellular]
   Genes: SLC7A6
   Evidence: PMID 14770309, 14770310

922. MAR05745
   cysteine [cytosol] + Na+ [extracellular] + proline [extracellular] => cysteine [extracellular] + Na+ [cytosol] + proline [cytosol]
   Genes: SLC7A6
   Evidence: PMID 14770309, 14770310

923. MAR05719
   cysteine [extracellular] + Na+ [extracellular] + threonine [cytosol] => cysteine [cytosol] + Na+ [cytosol] + threonine [extracellular]
   Genes: SLC7A6 or SLC1A5 or SLC1A4 or SLC7A11
   Evidence: PMID 14770309, 14770310 Closed in the default model.

924. MAR05775
   cysteine [cytosol] + Na+ [extracellular] + valine [extracellular] => cysteine [extracellular] + Na+ [cytosol] + valine [cytosol]
   Genes: SLC7A6
   Evidence: PMID 14770309, 14770310

925. MAR05720
   cysteine [extracellular] + homoserine [cytosol] + Na+ [extracellular] => cysteine [cytosol] + homoserine [extracellular] + Na+ [cytosol]
   Genes: SLC7A6
   Evidence: PMID 14770309, 14770310

926. MAR05790
   cysteine [cytosol] + Na+ [extracellular] + threonine [extracellular] => cysteine [extracellular] + Na+ [cytosol] + threonine [cytosol]
   Genes: SLC7A6 or SLC1A5 or SLC1A4
   Evidence: PMID 14770309, 14770310

927. MAR05721
   cysteine [extracellular] + isoleucine [cytosol] + Na+ [extracellular] => cysteine [cytosol] + isoleucine [extracellular] + Na+ [cytosol]
   Genes: SLC7A6
   Evidence: PMID 14770309, 14770310

928. MAR05805
   cysteine [cytosol] + homoserine [extracellular] + Na+ [extracellular] => cysteine [extracellular] + homoserine [cytosol] + Na+ [cytosol]
   Genes: SLC7A6
   Evidence: PMID 14770309, 14770310

929. MAR05867
   cysteine [extracellular] + lysine [cytosol] + Na+ [extracellular] => cysteine [cytosol] + lysine [extracellular] + Na+ [cytosol]
   Genes: SLC7A6
   Evidence: PMID 14770309, 14770310

930. MAR05820
   cysteine [cytosol] + isoleucine [extracellular] + Na+ [extracellular] => cysteine [extracellular] + isoleucine [cytosol] + Na+ [cytosol]
   Genes: SLC7A6
   Evidence: PMID 14770309, 14770310

931. MAR05869
   cysteine [extracellular] + Na+ [extracellular] + ornithine [cytosol] => cysteine [cytosol] + Na+ [cytosol] + ornithine [extracellular]
   Genes: SLC7A6
   Evidence: PMID 14770309, 14770310

932. MAR05915
   cysteine [cytosol] + lysine [extracellular] => cysteine [extracellular] + lysine [cytosol]
   Genes: SLC7A9 and SLC7A6 and SLC3A1
   Evidence: PMID 14770309, 14770310

933. MAR05870
   cysteine [extracellular] + histidine [cytosol] + Na+ [extracellular] => cysteine [cytosol] + histidine [extracellular] + Na+ [cytosol]
   Genes: SLC7A6
   Evidence: PMID 14770309, 14770310

934. MAR05947
   cysteine [cytosol] + ornithine [extracellular] => cysteine [extracellular] + ornithine [cytosol]
   Genes: SLC7A9 and SLC7A6 and SLC3A1
   Evidence: PMID 14770309, 14770310

935. MAR06377
   cysteine [extracellular] + Na+ [extracellular] => cysteine [cytosol] + Na+ [cytosol]
   Genes: SLC6A15 or SLC1A5 or SLC1A4 or SLC38A4 or SLC6A19 or SLC6A14
   Evidence: PMID 12845534, 10823827, 11452978, 15632147 Closed in the default model.

936. MAR05963
   cysteine [cytosol] + histidine [extracellular] => cysteine [extracellular] + histidine [cytosol]
   Genes: SLC7A9 and SLC7A6 and SLC3A1
   Evidence: PMID 14770309, 14770310

937. MAR09599
   chloride [extracellular] + cysteine [extracellular] + 2 Na+ [extracellular] => chloride [cytosol] + cysteine [cytosol] + 2 Na+ [cytosol]
   Genes: SLC6A9 or SLC6A14 Closed in the default model.

938. MAR05121
   cysteine [cytosol] => cysteine [mitochondria]
   Evidence: PMID 911815, 12930836, 16288981

939. Transport of L-Cysteine with Symport of Sodium And Antiport of Proton by Snat5 Transporter (MAR06887)
   cysteine [extracellular] + H+ [cytosol] + Na+ [extracellular] <=> cysteine [cytosol] + H+ [extracellular] + Na+ [cytosol]
   Genes: SLC38A5
   Evidence: PMID 12845534, 4652039, 18195088

940. Cysteine Transport by B0At3 (MAR09876)
   chloride [extracellular] + cysteine [extracellular] + Na+ [extracellular] => chloride [cytosol] + cysteine [cytosol] + Na+ [cytosol]
   Genes: CLTRN and SLC6A18 Closed in the default model.

941. MAR05070
   histidine [cytosol] => histidine [extracellular]
   Genes: (SLC7A8 and SLC3A2) or SLC7A2 or SLC7A5 or SLC36A1 or SLC7A1 or SLC43A1 or SLC7A7 or SLC7A3 or SLC43A2
   Evidence: PMID 14770310, 11004451, 15465786, 16082501, 17466261, 7718542, 10049700, 10072483, 10391915, 10574970, 11311135, 11389679, 11557028, 11564694, 11742812, 11827462, 12117417, 12824232, 14574404, 7690540, 9751058, 9759917, 12883891, 16288981, 1904693, 4424190, 6432599, 9868191 Closed in the default model.

942. MAR05333
   histidine [extracellular] + Na+ [extracellular] => histidine [cytosol] + Na+ [cytosol]
   Genes: SLC38A2 or SLC38A4 or SLC6A14
   Evidence: PMID 10823827, 12845534 Closed in the default model.

943. MAR05580
   histidine [cytosol] + lysine [extracellular] <=> histidine [extracellular] + lysine [cytosol]
   Genes: SLC7A6 or SLC7A5
   Evidence: PMID 14770309, 14770310

944. MAR05335
   H+ [cytosol] + histidine [extracellular] + 2 Na+ [extracellular] => H+ [extracellular] + histidine [cytosol] + 2 Na+ [cytosol]
   Genes: SLC38A3 Closed in the default model.

945. MAR05585
   histidine [cytosol] + ornithine [extracellular] <=> histidine [extracellular] + ornithine [cytosol]
   Genes: SLC7A6 or SLC7A5
   Evidence: PMID 14770309, 14770310

946. MAR05955
   glycine [cytosol] + histidine [extracellular] => glycine [extracellular] + histidine [cytosol]
   Genes: SLC7A9 and SLC7A6 and SLC3A1
   Evidence: PMID 14770309, 14770310

947. MAR05589
   glycine [extracellular] + Na+ [extracellular] + serine [cytosol] => glycine [cytosol] + Na+ [cytosol] + serine [extracellular]
   Genes: SLC7A6 or SLC7A5
   Evidence: PMID 14770309, 14770310

948. MAR05632
   glycine [cytosol] + Na+ [extracellular] + serine [extracellular] => glycine [extracellular] + Na+ [cytosol] + serine [cytosol]
   Genes: SLC7A6 or SLC7A5
   Evidence: PMID 14770309, 14770310

949. MAR05590
   glycine [extracellular] + methionine [cytosol] + Na+ [extracellular] => glycine [cytosol] + methionine [extracellular] + Na+ [cytosol]
   Genes: SLC7A6 or SLC7A5
   Evidence: PMID 14770309, 14770310

950. MAR05647
   glycine [cytosol] + methionine [extracellular] + Na+ [extracellular] => glycine [extracellular] + methionine [cytosol] + Na+ [cytosol]
   Genes: SLC7A6 or SLC7A5
   Evidence: PMID 14770309, 14770310

951. MAR05591
   glycine [extracellular] + Na+ [extracellular] + tryptophan [cytosol] => glycine [cytosol] + Na+ [cytosol] + tryptophan [extracellular]
   Genes: SLC7A6 or SLC7A5
   Evidence: PMID 14770309, 14770310

952. MAR05662
   glycine [cytosol] + Na+ [extracellular] + tryptophan [extracellular] => glycine [extracellular] + Na+ [cytosol] + tryptophan [cytosol]
   Genes: SLC7A6 or SLC7A5
   Evidence: PMID 14770309, 14770310

953. MAR05592
   glycine [extracellular] + Na+ [extracellular] + phenylalanine [cytosol] => glycine [cytosol] + Na+ [cytosol] + phenylalanine [extracellular]
   Genes: SLC7A6 or SLC7A5
   Evidence: PMID 14770309, 14770310

954. MAR05677
   glycine [cytosol] + Na+ [extracellular] + phenylalanine [extracellular] => glycine [extracellular] + Na+ [cytosol] + phenylalanine [cytosol]
   Genes: SLC7A6
   Evidence: PMID 14770309, 14770310

955. MAR05593
   glycine [extracellular] + Na+ [extracellular] + tyrosine [cytosol] => glycine [cytosol] + Na+ [cytosol] + tyrosine [extracellular]
   Genes: SLC7A6 or SLC7A5
   Evidence: PMID 14770309, 14770310

956. MAR05692
   glycine [cytosol] + Na+ [extracellular] + tyrosine [extracellular] => glycine [extracellular] + Na+ [cytosol] + tyrosine [cytosol]
   Genes: SLC7A6
   Evidence: PMID 14770309, 14770310

957. MAR05595
   glycine [extracellular] + leucine [cytosol] + Na+ [extracellular] => glycine [cytosol] + leucine [extracellular] + Na+ [cytosol]
   Genes: SLC7A6 or SLC7A5
   Evidence: PMID 14770309, 14770310

958. MAR05722
   glycine [cytosol] + leucine [extracellular] + Na+ [extracellular] => glycine [extracellular] + leucine [cytosol] + Na+ [cytosol]
   Genes: SLC7A6
   Evidence: PMID 14770309, 14770310

959. MAR05596
   glycine [extracellular] + Na+ [extracellular] + proline [cytosol] => glycine [cytosol] + Na+ [cytosol] + proline [extracellular]
   Genes: SLC7A6 or SLC7A5
   Evidence: PMID 14770309, 14770310

960. MAR05737
   glycine [cytosol] + Na+ [extracellular] + proline [extracellular] => glycine [extracellular] + Na+ [cytosol] + proline [cytosol]
   Genes: SLC7A6
   Evidence: PMID 14770309, 14770310

961. MAR05598
   glycine [extracellular] + Na+ [extracellular] + valine [cytosol] => glycine [cytosol] + Na+ [cytosol] + valine [extracellular]
   Genes: SLC7A6 or SLC7A5
   Evidence: PMID 14770309, 14770310

962. MAR05767
   glycine [cytosol] + Na+ [extracellular] + valine [extracellular] => glycine [extracellular] + Na+ [cytosol] + valine [cytosol]
   Genes: SLC7A6
   Evidence: PMID 14770309, 14770310

963. MAR05599
   glycine [extracellular] + Na+ [extracellular] + threonine [cytosol] => glycine [cytosol] + Na+ [cytosol] + threonine [extracellular]
   Genes: SLC7A6 or SLC7A5
   Evidence: PMID 14770309, 14770310

964. MAR05782
   glycine [cytosol] + Na+ [extracellular] + threonine [extracellular] => glycine [extracellular] + Na+ [cytosol] + threonine [cytosol]
   Genes: SLC7A6
   Evidence: PMID 14770309, 14770310

965. MAR05600
   glycine [extracellular] + homoserine [cytosol] + Na+ [extracellular] => glycine [cytosol] + homoserine [extracellular] + Na+ [cytosol]
   Genes: SLC7A6 or SLC7A5
   Evidence: PMID 14770309, 14770310

966. MAR05797
   glycine [cytosol] + homoserine [extracellular] + Na+ [extracellular] => glycine [extracellular] + homoserine [cytosol] + Na+ [cytosol]
   Genes: SLC7A6
   Evidence: PMID 14770309, 14770310

967. MAR05601
   glycine [extracellular] + isoleucine [cytosol] + Na+ [extracellular] => glycine [cytosol] + isoleucine [extracellular] + Na+ [cytosol]
   Genes: SLC7A6 or SLC7A5
   Evidence: PMID 14770309, 14770310

968. MAR05812
   glycine [cytosol] + isoleucine [extracellular] + Na+ [extracellular] => glycine [extracellular] + isoleucine [cytosol] + Na+ [cytosol]
   Genes: SLC7A6
   Evidence: PMID 14770309, 14770310

969. MAR05827
   glycine [extracellular] + lysine [cytosol] + Na+ [extracellular] => glycine [cytosol] + lysine [extracellular] + Na+ [cytosol]
   Genes: SLC7A6
   Evidence: PMID 14770309, 14770310

970. MAR05907
   glycine [cytosol] + lysine [extracellular] => glycine [extracellular] + lysine [cytosol]
   Genes: SLC7A9 and SLC7A6 and SLC3A1
   Evidence: PMID 14770309, 14770310

971. MAR05829
   glycine [extracellular] + Na+ [extracellular] + ornithine [cytosol] => glycine [cytosol] + Na+ [cytosol] + ornithine [extracellular]
   Genes: SLC7A6
   Evidence: PMID 14770309, 14770310

972. MAR05939
   glycine [cytosol] + ornithine [extracellular] => glycine [extracellular] + ornithine [cytosol]
   Genes: SLC7A9 and SLC7A6 and SLC3A1
   Evidence: PMID 14770309, 14770310

973. MAR05830
   glycine [extracellular] + histidine [cytosol] + Na+ [extracellular] => glycine [cytosol] + histidine [extracellular] + Na+ [cytosol]
   Genes: SLC7A6
   Evidence: PMID 14770309, 14770310

974. MAR07644
   D-alanine [cytosol] + glycine [extracellular] <=> D-alanine [extracellular] + glycine [cytosol]
   Genes: SLC7A10 and SLC3A2

975. MAR07645
   D-alanine [extracellular] + H+ [extracellular] => D-alanine [cytosol] + H+ [cytosol]
   Genes: SLC36A1 Closed in the default model.

976. MAR07643
   D-alanine [cytosol] + glutamine [extracellular] => D-alanine [extracellular] + glutamine [cytosol]
   Genes: SLC7A10 and SLC3A2 Closed in the default model.

977. MAR09190
   D-alanine [extracellular] => D-alanine [cytosol]
   Genes: SLC7A10 and SLC3A2 Closed in the default model.

978. MAR07646
   D-alanine [cytosol] => D-alanine [peroxisome]
   Genes: SLC36A1 Closed in the default model.

979. MAR05724
   glutamine [cytosol] + leucine [extracellular] + Na+ [extracellular] => glutamine [extracellular] + leucine [cytosol] + Na+ [cytosol]
   Genes: SLC7A6
   Evidence: PMID 14770309, 14770310

980. MAR05625
   glutamine [extracellular] + leucine [cytosol] + Na+ [extracellular] => glutamine [cytosol] + leucine [extracellular] + Na+ [cytosol]
   Genes: SLC7A6 or SLC7A5
   Evidence: PMID 14770309, 14770310

981. MAR05739
   glutamine [cytosol] + Na+ [extracellular] + proline [extracellular] => glutamine [extracellular] + Na+ [cytosol] + proline [cytosol]
   Genes: SLC7A6
   Evidence: PMID 14770309, 14770310

982. MAR05626
   glutamine [extracellular] + Na+ [extracellular] + proline [cytosol] => glutamine [cytosol] + Na+ [cytosol] + proline [extracellular]
   Genes: SLC7A6 or SLC7A5
   Evidence: PMID 14770309, 14770310

983. MAR05769
   glutamine [cytosol] + Na+ [extracellular] + valine [extracellular] => glutamine [extracellular] + Na+ [cytosol] + valine [cytosol]
   Genes: SLC7A6
   Evidence: PMID 14770309, 14770310

984. MAR05628
   glutamine [extracellular] + Na+ [extracellular] + valine [cytosol] => glutamine [cytosol] + Na+ [cytosol] + valine [extracellular]
   Genes: SLC7A6 or SLC7A5
   Evidence: PMID 14770309, 14770310

985. MAR05784
   glutamine [cytosol] + Na+ [extracellular] + threonine [extracellular] => glutamine [extracellular] + Na+ [cytosol] + threonine [cytosol]
   Genes: SLC7A6 or SLC1A5
   Evidence: PMID 14770309, 14770310

986. MAR05629
   glutamine [extracellular] + Na+ [extracellular] + threonine [cytosol] => glutamine [cytosol] + Na+ [cytosol] + threonine [extracellular]
   Genes: SLC7A6 or SLC1A5
   Evidence: PMID 14770309, 14770310

987. MAR05799
   glutamine [cytosol] + homoserine [extracellular] + Na+ [extracellular] => glutamine [extracellular] + homoserine [cytosol] + Na+ [cytosol]
   Genes: SLC7A6
   Evidence: PMID 14770309, 14770310

988. MAR05630
   glutamine [extracellular] + homoserine [cytosol] + Na+ [extracellular] => glutamine [cytosol] + homoserine [extracellular] + Na+ [cytosol]
   Genes: SLC7A6 or SLC7A5
   Evidence: PMID 14770309, 14770310

989. MAR05814
   glutamine [cytosol] + isoleucine [extracellular] + Na+ [extracellular] => glutamine [extracellular] + isoleucine [cytosol] + Na+ [cytosol]
   Genes: SLC7A6
   Evidence: PMID 14770309, 14770310

990. MAR05631
   glutamine [extracellular] + isoleucine [cytosol] + Na+ [extracellular] => glutamine [cytosol] + isoleucine [extracellular] + Na+ [cytosol]
   Genes: SLC7A6 or SLC7A5
   Evidence: PMID 14770309, 14770310

991. MAR05909
   glutamine [cytosol] + lysine [extracellular] => glutamine [extracellular] + lysine [cytosol]
   Genes: SLC7A9 and SLC7A6 and SLC3A1
   Evidence: PMID 14770309, 14770310

992. MAR05837
   glutamine [extracellular] + lysine [cytosol] + Na+ [extracellular] => glutamine [cytosol] + lysine [extracellular] + Na+ [cytosol]
   Genes: SLC7A6
   Evidence: PMID 14770309, 14770310

993. MAR05941
   glutamine [cytosol] + ornithine [extracellular] => glutamine [extracellular] + ornithine [cytosol]
   Genes: SLC7A9 and SLC7A6 and SLC3A1
   Evidence: PMID 14770309, 14770310

994. MAR05839
   glutamine [extracellular] + Na+ [extracellular] + ornithine [cytosol] => glutamine [cytosol] + Na+ [cytosol] + ornithine [extracellular]
   Genes: SLC7A6
   Evidence: PMID 14770309, 14770310

995. MAR05957
   glutamine [cytosol] + histidine [extracellular] => glutamine [extracellular] + histidine [cytosol]
   Genes: SLC7A9 and SLC7A6 and SLC3A1
   Evidence: PMID 14770309, 14770310

996. MAR05840
   glutamine [extracellular] + histidine [cytosol] + Na+ [extracellular] => glutamine [cytosol] + histidine [extracellular] + Na+ [cytosol]
   Genes: SLC7A6
   Evidence: PMID 14770309, 14770310

997. MAR05101
   glutamine [cytosol] + H+ [inner mitochondria] => glutamine [mitochondria] + H+ [mitochondria]
   Evidence: PMID 11004451, 2015813 Closed in the default model.

998. MAR05102
   glutamine [mitochondria] + H+ [inner mitochondria] => glutamine [cytosol] + H+ [mitochondria] Closed in the default model.

999. L-Glutamine Transport via Electroneutral Transporter (MAR01381)
   glutamine [cytosol] => glutamine [mitochondria]

1000. MAR05958
   histidine [extracellular] + serine [cytosol] => histidine [cytosol] + serine [extracellular]
   Genes: SLC7A9 and SLC7A6 and SLC3A1
   Evidence: PMID 14770309, 14770310

1001. MAR05845
   histidine [cytosol] + Na+ [extracellular] + serine [extracellular] => histidine [extracellular] + Na+ [cytosol] + serine [cytosol]
   Genes: SLC7A6
   Evidence: PMID 14770309, 14770310

1002. MAR05959
   histidine [extracellular] + methionine [cytosol] => histidine [cytosol] + methionine [extracellular]
   Genes: SLC7A9 and SLC7A6 and SLC3A1
   Evidence: PMID 14770309, 14770310

1003. MAR05850
   histidine [cytosol] + methionine [extracellular] + Na+ [extracellular] => histidine [extracellular] + methionine [cytosol] + Na+ [cytosol]
   Genes: SLC7A6
   Evidence: PMID 14770309, 14770310